# ABC transporters - Corynebacterium pseudotuberculosis 3/99-5
KEGG pathway cpl02010
Organism: Corynebacterium pseudotuberculosis 3/99-5 (Prokaryotes > Bacteria > Actinomycetota > Corynebacterium)
Derived from the reference map by orthology, which does not show that the pathway is active here.
Class: Environmental Information Processing > Membrane transport

The ATP-binding cassette (ABC) transporters form one of the largest known protein families, and are widespread in bacteria, archaea, and eukaryotes. They couple ATP hydrolysis to active transport of a wide variety of substrates such as ions, sugars, lipids, sterols, peptides, proteins, and drugs. The structure of a prokaryotic ABC transporter usually consists of three components; typically two integral membrane proteins each having six transmembrane segments, two peripheral proteins that bind and hydrolyze ATP, and a periplasmic (or lipoprotein) substrate-binding protein. Many of the genes for the three components form operons as in fact observed in many bacterial and archaeal genomes. On the other hand, in a typical eukaryotic ABC transporter, the membrane spanning protein and the ATP-binding protein are fused, forming a multi-domain protein with the membrane-spanning domain (MSD) and the nucleotide-binding domain (NBD).

[Interactions and regulation (reference wiring, genes placed by orthology)]
Orthophosphate is linked to the complex of pstB + pstC + pstS (relation type not given).
Lipopolysaccharide is linked to the complex of rfbE + rfbD (relation type not given).
Hemine is linked to the complex of Cp3995_2117 [hrtA] + Cp3995_2118 [hrtB] (relation type not given).
Fe3+ is linked to the complex of potA + potC + potD (relation type not given).
L-Glutamate is linked to the complex of gluA + gluD + gluC + gluB (relation type not given).
Maltose/Maltodextrin is linked to malK (relation type not given).
Betaine/Choline/L-Proline is linked to the complex of opuBA + opuBB/opuBD + opuAC (relation type not given).
Galactose oligosaccharide/Cyclomaltodextrin/Maltodextrin is linked to the complex of malK + malG + malF + malE (relation type not given).
Melibiose/Raffinose/Isomaltotriose is linked to malK (relation type not given).
Mannitol/D-Sorbitol is linked to malK (relation type not given).
D-Methionine is linked to the complex of metN + metI + metQ/metQ1 (relation type not given).
Sucrose/Maltose/alpha,alpha-Trehalose is linked to malK (relation type not given).
Oligopeptide is linked to the complex of oppD2 + oppC3 + oppB3 + oppA3 (relation type not given).
alpha,alpha-Trehalose/Maltose is linked to the complex of malG + malF + malE (relation type not given).
Glutathione is linked to the complex of oppDF1 + oppC1 + oppB1 + oppA1 (relation type not given).
Cellobiose is linked to malK (relation type not given).
alpha-1,5-L-Arabinobiose/alpha-1,5-L-Arabinotriose/alpha-1,5-L-Arabinotetraose is linked to malK (relation type not given).
Chitobiose is linked to malK (relation type not given).
Coelichelin/Fe-enterobactin is linked to the complex of fagD + fagA + fagC + fagB (relation type not given).
D-Glucose/D-Mannose is linked to malK (relation type not given).
Zinc cation/Manganese/Fe2+ is linked to the complex of mntB + mntD + mntC + troA (relation type not given).
Biotin is linked to the complex of bioN + bioM + bioY (relation type not given).
Biotin is linked to the complex of cbiQ + bioY (relation type not given).

[Genes]
potD (Cp3995_0185): Spermidine/putrescine-binding periplasmic protein [K02012]
potC (Cp3995_0184): Spermidine/putrescine transport system permease protein PotC [K02011]
potA (Cp3995_0183): Spermidine/putrescine import ATP-binding protein PotA [K02010; EC 7.2.2.7]
opuAC (Cp3995_0102): Glycine betaine-binding protein [K05845]
opuBB (Cp3995_0057): Choline transport system permease protein [K05846]
opuBD (Cp3995_0058): Choline transport system permease protein opuBD [K05846]
opuBA (Cp3995_0059): Choline transport ATP-binding protein OpuBA [K05847; EC 7.6.2.9]
malK (Cp3995_0386): Glycerol-3-phosphate-transporting ATPase [K10112; EC 7.5.2.-]
malE (Cp3995_0380): Maltotriose-binding protein [K15770]
malF (Cp3995_0381): Maltose transport system permease protein [K15771]
malG (Cp3995_0382): Maltose transport system permease [K15772]
malE (Cp3995_0506): Maltose/maltodextrin transport system substrate-binding protein [K10236]
malF (Cp3995_0504): Maltose transport system permease protein malF [K10237]
malG (Cp3995_0503): Maltose transport system permease protein malG [K10238]
pstS (Cp3995_1762): Phosphate ABC transporter, phosphate-binding protein PstS [K02040]
pstC (Cp3995_1761): Phosphate transport system permease protein pstC [K02037]
pstB (Cp3995_1759): Phosphate import ATP-binding protein [K02036; EC 7.3.2.1]
gluB (Cp3995_0659): Glutamate-binding protein GluB [K10005]
gluC (Cp3995_0660): Glutamate transport system permease protein gluC [K10006]
gluD (Cp3995_0661): Glutamate transport system permease protein gluD [K10007]
gluA (Cp3995_0658): Glutamate ABC transporter domain-containing ATP-binding protein [K10008; EC 7.4.2.1]
metQ (Cp3995_0441): D-methionine-binding lipoprotein metQ [K02073]
metQ1 (Cp3995_0443): D-methionine-binding lipoprotein metQ [K02073]
metI (Cp3995_0439): Methionine import system permease protein metI [K02072]
metN (Cp3995_0440): Methionine import ATP-binding protein MetN [K02071]
oppA3 (Cp3995_0771): Oligopeptide-binding protein oppA [K15580]
oppB3 (Cp3995_0772): Oligopeptide transport system permease protein oppB [K15581]
oppC3 (Cp3995_0773): Oligopeptide transport system permease protein oppC [K15582]
oppD2 (Cp3995_0774): Oligopeptide transport ATP-binding protein OppD [K10823, K15583]
oppA1 (Cp3995_0358): Oligopeptide-binding protein oppA [K13889]
oppB1 (Cp3995_0361): Oligopeptide transport system permease protein oppB [K13890]
oppC1 (Cp3995_0360): Oligopeptide transport system permease protein oppC [K13891]
oppDF1 (Cp3995_0359): Oligopeptide transport ATP-binding protein [K13892]
fagD (Cp3995_0030): Iron siderophore binding protein [K25286]
fagA (Cp3995_0029): Hypothetical protein [K23186]
fagB (Cp3995_0028): Iron-enterobactin transporter [K23187]
fagC (Cp3995_0027): ATP binding cytoplasmic membrane protein [K23188; EC 7.2.2.17, 7.2.2.-]
troA (Cp3995_0117): Periplasmic zinc-binding protein troA [K11707]
mntC (Cp3995_0115): Manganese/zinc/iron transport system [K11708]
mntD (Cp3995_0116): Manganese/zinc/iron transport system permease protein [K11709]
mntB (Cp3995_0114): Manganese/zinc/iron transport system ATP-binding protein [K11710; EC 7.2.2.5]
bioY (Cp3995_1283): Biotin transporter BioY [K03523]
bioN (Cp3995_1285): Cobalt transport protein cbiQ [K16783]
bioM (Cp3995_1284): Cobalt import ATP-binding protein CbiO [K16784; EC 7.6.2.-]
cbiQ (Cp3995_0768): Cobalt transport protein CbiQ [K16785]
rfbD (Cp3995_0120): O-antigen export system ATP-binding protein RfbD [K09690]
rfbE (Cp3995_0119): O-antigen export system, ATP-binding protein [K09691; EC 7.5.2.14]
Cp3995_2118: ABC transporter inner membrane protein [K09813]
Cp3995_2117: ABC-type antimicrobial peptide transport system, ATPase component [K09814; EC 7.6.2.-]
ftsX (Cp3995_0588): Cell division protein ftsX [K09811]
ftsE (Cp3995_0587): Cell division ATP-binding protein FtsE [K09812]
cydC (Cp3995_1754): ATP-binding/permease protein cydC [K16012]
cydD (Cp3995_1753): ATP-binding/permease protein cydD [K16013]
